Lactobacillus rhamnosus strain Lrh20 (Tjmoutinho/Lactobacillus): Citrate cycle (TCA cycle)
Organism: Lacticaseibacillus rhamnosus
3 reactions and 2 genes.
The model file names no subsystems; reactions are grouped by the subsystem or pathway that their identifiers have in BiGG, VMH, KEGG or MetaCyc, so a group may be only a fragment of its pathway.

- L-Malate ⇌ H2O + Fumarate in the cytosol. (S)-malate hydro-lyase (fumarate-forming) (EC 4.2.1.2), encoded by 47715_._145_._peg_._2045.
- Lipoamide + 3-Carboxy-1-hydroxypropyl-ThPP ⇌ TPP + S-Succinyldihydrolipoamide in the cytosol. 3-Carboxy-1-hydroxypropyl-ThPP:lipoamde (EC 1.2.4.2), encoded by 47715_._145_._peg_._2812.
- 2-Oxoglutarate + TPP + H+ → CO2 + 3-Carboxy-1-hydroxypropyl-ThPP in the cytosol. 2-Oxoglutarate:Thiamin diphosphate 2-oxidoreductase(decarboxylating (EC 1.2.4.2), encoded by 47715_._145_._peg_._2812.

Genes: 47715_._145_._peg_._2812, 47715_._145_._peg_._2045